# DNA replication - Caldicellulosiruptor acetigenus I77R1B
KEGG pathway cki03030
Organism: Caldicellulosiruptor acetigenus I77R1B (Prokaryotes > Bacteria > other Bacillota > Caldicellulosiruptor)
Derived from the reference map by orthology, which does not show that the pathway is active here.
Class: Genetic Information Processing > Replication and repair

A complex network of interacting proteins and enzymes is required for DNA replication. Generally, DNA replication follows a multistep enzymatic pathway. At the DNA replication fork, a DNA helicase (DnaB or MCM complex) precedes the DNA synthetic machinery and unwinds the duplex parental DNA in cooperation with the SSB or RPA. On the leading strand, replication occurs continuously in a 5 to 3 direction, whereas on the lagging strand, DNA replication occurs discontinuously by synthesis and joining of short Okazaki fragments. In prokaryotes, the leading strand replication apparatus consists of a DNA polymerase (pol III core), a sliding clamp (beta), and a clamp loader (gamma delta complex). The DNA primase (DnaG) is needed to form RNA primers. Normally, during replication of the lagging-strand DNA template, an RNA primer is removed either by an RNase H or by the 5 to 3 exonuclease activity of DNA pol I, and the DNA ligase joins the Okazaki fragments. In eukaryotes, three DNA polymerases (alpha, delta, and epsilon) have been identified. DNA primase forms a permanent complex with DNA polymerase alpha. PCNA and RFC function as a clamp and a clamp loader. FEN 1 and RNase H1 remove the RNA from the Okazaki fragments and DNA ligase I joins the DNA.

Genes
- Calkr_1243: DNA polymerase III, alpha subunit [K02337; EC 2.7.7.7]
- Calkr_0866: DNA polymerase III, alpha subunit [K03763; EC 2.7.7.7]
- Calkr_0474: DNA polymerase III, subunits gamma and tau [K02343; EC 2.7.7.7]
- Calkr_1806: DNA-directed DNA polymerase [K02341; EC 2.7.7.7]
- Calkr_0780: DNA polymerase III, delta subunit [K02340; EC 2.7.7.7]
- Calkr_0002: DNA polymerase III, beta subunit [K02338; EC 2.7.7.7]
- Calkr_0650: replicative DNA helicase [K02314; EC 5.6.2.3]
- Calkr_0093: DnaB domain protein helicase domain protein [K02314; EC 5.6.2.3]
- Calkr_2084: DnaB domain protein helicase domain protein [K02314; EC 5.6.2.3]
- Calkr_2140: DnaB domain protein helicase domain protein [K02314; EC 5.6.2.3]
- Calkr_0770: DNA primase [K02316; EC 2.7.7.101]
- Calkr_0488: single-strand binding protein [K03111]
- Calkr_2097: single-strand binding protein [K03111]
- Calkr_1327: Ribonuclease H [K03469; EC 3.1.26.4]
- Calkr_2082: ribonuclease H [K03469; EC 3.1.26.4]
- Calkr_0960: Ribonuclease H [K03470; EC 3.1.26.4]
- Calkr_1426: DNA polymerase I [K02335; EC 2.7.7.7]
- Calkr_1631: DNA ligase, NAD-dependent [K01972; EC 6.5.1.2]
